# beta-Lactam resistance - Neisseria meningitidis G2136 (serogroup B)
KEGG pathway nmd01501
Organism: Neisseria meningitidis G2136 (serogroup B) (Prokaryotes > Bacteria > Betaproteobacteria > Neisseria)
Derived from the reference map by orthology, which does not show that the pathway is active here.
Only part of this genome's gene assignments is listed here.
Class: Human Diseases > Drug resistance: antimicrobial

The beta-lactam antibiotics are the most widely used group of antibiotics, which exert their effect by interfering with the structural crosslinking of peptidoglycans in bacterial cell walls. Over the past decades, a rapid increase in the number of beta-lactam-resistant clinical isolates is observed. Bacterial resistance to beta-lactam antibiotics can be achieved by any of the following strategies: producing inactivating enzymes called beta-lactamases, altering the beta-lactam targets of penicillin-binding proteins (PBPs), reducing transport of beta-lactams into the periplasmic space via changes in porins, and using the mechanisms for exclusion of beta-lactams by way of efflux pumps. Resistance may result from intrinsic properties of organisms, through gene mutations, and through plasmid- and transposon-specified genes.

## Interactions and regulation (reference wiring, genes placed by orthology)
NMBG2136_1940 [porB] activates beta-Lactam antibiotics.
beta-Lactam antibiotics inhibits the complex of NMBG2136_1588 [acrB] + NMBG2136_1589 [acrA] + NMBG2136_1609 [tolC]/NMBG2136_1587 [oprM].
beta-Lactam antibiotics indirectly activates NMBG2136_1739 [ampG].

## Genes
NMBG2136_1589: membrane fusion protein MtrC [K03585]
NMBG2136_1739: permease, AmpG family [K08218]
NMBG2136_1609: putative type I secretion outer membrane protein, TolC family [K12340]
NMBG2136_1940: major outer membrane protein P.IB precursor [K18133]
NMBG2136_1588: multiple transferable resistance system protein MtrD [K18138]
NMBG2136_1587: multiple transferable resistance system protein MtrE [K18139]
